Model Exported from COBRA Toolbox (hongzhonglu/yeast_GEM_multi_omics_analysis): Glycolysis / gluconeogenesis
Organism: Saccharomyces cerevisiae S288C
24 reactions and 40 genes.

1. mitochondrial alcohol dehydrogenase (r_0165)
   acetaldehyde + H+ + NADH -> ethanol + NAD  (cytoplasm)
   Genes: ADH4 or ADH3

2. aldehyde dehydrogenase (acetylaldehyde, NAD) (r_0174)
   acetaldehyde + H2O + NAD -> acetate + 2 H+ + NADH  (cytoplasm)
   Genes: ALD4

3. D-fructose 1-phosphate D-glyceraldehyde-3-phosphate-lyase (r_0322)
   D-fructose 1-phosphate <-> D-glyceraldehyde + dihydroxyacetone phosphate  (cytoplasm)
   Genes: FBA1

4. fructose-bisphosphate aldolase (r_0450)
   D-fructose 1,6-bisphosphate <-> dihydroxyacetone phosphate + glyceraldehyde 3-phosphate  (cytoplasm)
   Genes: FBA1

5. sedoheptulose 1,7-bisphosphate D-glyceraldehyde-3-phosphate-lyase (r_0990)
   sedoheptulose 1,7-bisphosphate <-> D-erythrose 4-phosphate + dihydroxyacetone phosphate  (cytoplasm)
   Genes: FBA1

6. triose-phosphate isomerase (r_1054)
   dihydroxyacetone phosphate <-> glyceraldehyde 3-phosphate  (cytoplasm)
   Genes: TPI1

7. glyceraldehyde-3-phosphate dehydrogenase (r_0486)
   glyceraldehyde 3-phosphate + NAD + phosphate <-> 1,3-bisphospho-D-glycerate + H+ + NADH  (cytoplasm)
   Genes: TDH3 or TDH1 or TDH2

8. diphosphoglyceromutase (r_0356)
   1,3-bisphospho-D-glycerate <-> 2,3-bisphospho-D-glyceric acid + H+  (cytoplasm)
   Genes: GPM1

9. phosphoglycerate kinase (r_0892)
   1,3-bisphospho-D-glycerate + ADP <-> 3-phosphonato-D-glycerate(3-) + ATP  (cytoplasm)
   Genes: PGK1

10. phosphoglycerate mutase (r_0893)
   3-phosphonato-D-glycerate(3-) <-> 2-phospho-D-glyceric acid  (cytoplasm)
   Genes: YOR283W or GPM1

11. enolase (r_0366)
   2-phospho-D-glyceric acid <-> H2O + phosphoenolpyruvate  (cytoplasm)
   Genes: ERR2 or ENO1 or ENO2 or ERR3 or ERR1

12. pyruvate kinase (r_0962)
   ADP + H+ + phosphoenolpyruvate -> ATP + pyruvate  (cytoplasm)
   Genes: CDC19 or PYK2

13. pyruvate decarboxylase (r_0959)
   H+ + pyruvate -> acetaldehyde + CO2  (cytoplasm)
   Genes: PDC6 or PDC1 or PDC5

14. aldehyde dehydrogenase (acetaldehyde, NADP) (r_0173)
   acetaldehyde + H2O + NADP(+) -> acetate + 2 H+ + NADPH  (cytoplasm)
   Genes: ALD6

15. pyruvate decarboxylase (acetoin-forming) (r_0960)
   acetaldehyde + H+ + pyruvate -> (R)-acetoin + CO2  (cytoplasm)
   Genes: PDC6 or PDC1 or PDC5

16. alcohol dehydrogenase, (acetaldehyde to ethanol) (r_2115)
   acetaldehyde + H+ + NADH -> ethanol + NAD  (cytoplasm)
   Genes: ADH5 or ADH1

17. acetaldehyde dehydrogenase (r_2116)
   acetaldehyde + H2O + NAD -> acetate + 2 H+ + NADH  (cytoplasm)
   Genes: HFD1 or ALD2 or ALD5 or ALD4
   Note: MetaNetX ID curated (PR #220) | KEGG ID curated (PR #220) | model.S(601,851) curated (PR #222)

18. hexokinase (D-fructose:ATP) (r_0533)
   ATP + D-fructose -> ADP + D-fructose 6-phosphate + H+  (cytoplasm)
   Genes: NGK1 or HXK1 or HXK2

19. glucose-6-phosphate isomerase (r_0467)
   D-glucose 6-phosphate <-> D-fructose 6-phosphate  (cytoplasm)
   Genes: PGI1
   Note: alternative MetaNetX ID MNXR130328 (PR #220)

20. phosphofructokinase (r_0886)
   ATP + D-fructose 6-phosphate -> ADP + D-fructose 1,6-bisphosphate + H+  (cytoplasm)
   Genes: PFK1 and PFK2

21. hexokinase (D-glucose:ATP) (r_0534)
   ATP + D-glucose -> ADP + D-glucose 6-phosphate + H+  (cytoplasm)
   Genes: NGK1 or GLK1 or HXK1 or HXK2 or EMI2

22. hexokinase (D-mannose:ATP) (r_0535)
   ATP + D-mannose -> ADP + D-mannose 6-phosphate + H+  (cytoplasm)
   Genes: NGK1 or HXK1 or HXK2

23. phosphofructokinase (s7p) (r_0887)
   ATP + sedoheptulose 7-phosphate -> ADP + H+ + sedoheptulose 1,7-bisphosphate  (cytoplasm)
   Genes: PFK1 and PFK2

24. pyruvate dehydrogenase (r_0961)
   CoA + NAD + pyruvate -> acetyl-CoA + CO2 + NADH  (cytoplasm)
   Genes: PDB1 and PDA1 and LPD1 and PDX1 and LAT1

Genes: ADH4, ADH3, ALD6, ALD4, FBA1, GPM1, ERR2, ENO1, ENO2, ERR3, ERR1, PGI1, TDH3, TDH1, TDH2, NGK1, HXK1, HXK2, GLK1, EMI2, PFK1, PFK2, PGK1, YOR283W, PDC6, PDC1, PDC5, PDB1, PDA1, LPD1, PDX1, LAT1, CDC19, PYK2, TPI1, ADH5, ADH1, HFD1, ALD2, ALD5